One subsystem of AGORA2 Bordetella hinzii OH87 BAL007II, a genome-scale metabolic model of Bordetella hinzii OH87 BAL007II, version 2.01: 3 reactions and 2 genes.

- 4-Hydroxymethylsalicylate + 2 proton + Nicotinamide adenine dinucleotide - reduced + O2 => 4-Hydroxymethylcatechol + Carbon dioxide + Water + Nicotinamide adenine dinucleotide in the cytosol. salicylate,NADH:oxygen oxidoreductase (EC 1.14.13.1), encoded by g.240068.CDS.1638 or g.240068.CDS.825. MetaNetX MNXR74932.
- 2 proton + m-Cresotic acid + Nicotinamide adenine dinucleotide - reduced + O2 => 4-Methylcatechol + Carbon dioxide + Water + Nicotinamide adenine dinucleotide in the cytosol. salicylate,NADH:oxygen oxidoreductase (EC 1.14.13.1), encoded by g.240068.CDS.825 or g.240068.CDS.1638. MetaNetX MNXR60327.
- 3-Methylsalicylate + 2 proton + Nicotinamide adenine dinucleotide - reduced + O2 => 3-Methylcatechol + Carbon dioxide + Water + Nicotinamide adenine dinucleotide in the cytosol. salicylate,NADH:oxygen oxidoreductase (EC 1.14.13.1), encoded by g.240068.CDS.825 or g.240068.CDS.1638. MetaNetX MNXR60320.

Genes: g.240068.CDS.1638, g.240068.CDS.825

Subsystem: Naphthalene degradation